Glycerophospholipid metabolism in Lactiplantibacillus plantarum
Subsystem of Lactobacillus plantarum strain A6 (Tjmoutinho/Lactobacillus), a genome-scale metabolic model of Lactiplantibacillus plantarum. It holds 10 reactions and 10 genes.
The model file names no subsystems; reactions are grouped by the subsystem or pathway that their identifiers have in BiGG, VMH, KEGG or MetaCyc, so a group may be only a fragment of its pathway.

1. sn-Glycero-3-phosphocholine glycerophosphohydrolase (rxn00758_c), EC 3.1.4.2, 3.1.4.46
   H2O + Glycerophosphocholine → H+ + Glycerol-3-phosphate + Choline  (cytosol)
   Genes: 1590_._547_._peg_._15 or 1590_._547_._peg_._2309 or 1590_._547_._peg_._266

2. sn-Glycerol-3-phosphate:oxygen 2-oxidoreductase (rxn00614_c), EC 1.1.3.21
   O2 + Glycerol-3-phosphate → H2O2 + Glycerone-phosphate  (cytosol)
   Genes: 1590_._547_._peg_._3162

3. sn-Glycerol-3-phosphate:NADP+ 2-oxidoreductase (rxn00612_c), EC 1.1.1.94
   NADP + Glycerol-3-phosphate ⇌ NADPH + H+ + Glycerone-phosphate  (cytosol)
   Genes: 1590_._547_._peg_._702 or 1590_._547_._peg_._702

4. sn-Glycerol-3-phosphate:NAD+ 2-oxidoreductase (rxn00611_c), EC 1.1.1.8, 1.1.1.94
   NAD + Glycerol-3-phosphate ⇌ NADH + H+ + Glycerone-phosphate  (cytosol)
   Genes: 1590_._547_._peg_._702 or 1590_._547_._peg_._702

5. Acyl-CoA:glycerone-phosphate O-acyltransferase (rxn05919_c), EC 2.3.1.42
   Glycerone-phosphate + Acyl-CoA ⇌ CoA + Acylglycerone phosphate  (cytosol)
   Genes: 1590_._547_._peg_._2344

6. sn-Glycero-3-phosphoethanolamine glycerophosphohydrolase (rxn01073_c), EC 3.1.4.2, 3.1.4.46
   H2O + Glycerophosphoethanolamine ⇌ H+ + Glycerol-3-phosphate + Aminoethanol  (cytosol)
   Genes: 1590_._547_._peg_._15 or 1590_._547_._peg_._2309 or 1590_._547_._peg_._266

7. CTP:sn-glycerol-3-phosphate cytidylyltransferase (rxn00621_c), EC 2.7.7.39
   CTP + Glycerol-3-phosphate ⇌ PPi + CDPglycerol  (cytosol)
   Genes: 1590_._547_._peg_._1473

8. ethanolamine ammonia-lyase (acetaldehyde-forming) (rxn00539_c), EC 4.3.1.7
   Aminoethanol ⇌ NH3 + Acetaldehyde  (cytosol)
   Genes: 1590_._547_._peg_._3264

9. ATP:choline phosphotransferase (rxn00751_c), EC 2.7.1.32
   ATP + Choline ⇌ ADP + H+ + Phosphocholine  (cytosol)
   Genes: 1590_._547_._peg_._411

10. CTP:ethanolamine-phosphate cytidylyltransferase (rxn01479_c), EC 2.7.7.14
   CTP + Phosphoethanolamine ⇌ PPi + CDPethanolamine  (cytosol)
   Genes: 1590_._547_._peg_._224

Genes: 1590_._547_._peg_._3264, 1590_._547_._peg_._3162, 1590_._547_._peg_._702, 1590_._547_._peg_._15, 1590_._547_._peg_._2309, 1590_._547_._peg_._266, 1590_._547_._peg_._224, 1590_._547_._peg_._411, 1590_._547_._peg_._2344, 1590_._547_._peg_._1473